CoA synthesis in Salmonella enterica subsp enterica serovar Enteritidis str CDC 2010K 1882
Subsystem of AGORA2 Salmonella enterica subsp enterica serovar Enteritidis str CDC 2010K 1882, a genome-scale metabolic model of Salmonella enterica subsp enterica serovar Enteritidis str CDC 2010K 1882, version 2.01. It holds 12 reactions and 11 genes.

1. 3-methyl-2-oxobutanoate hydroxymethyltransferase (MOHMT), EC 2.1.2.11
   3-methyl-2-oxobutanoate + H2O + 5,10-Methylenetetrahydrofolate -> 2-Dehydropantoate + 5,6,7,8-Tetrahydrofolate  (cytosol)
   Genes: 882872.3.721.peg

2. 2-dehydropantoate 2-reductase (DPR), EC 1.1.1.169
   2-Dehydropantoate + H+ + NADPH -> NADP+ + (R)-Pantoate  (cytosol)
   Genes: 882872.3.3643.peg or 882872.3.4127.peg

3. pantothenate synthase (PANTS), EC 6.3.2.1
   beta-alanine + ATP + (R)-Pantoate -> AMP + H+ + (R)-Pantothenate + Diphosphate  (cytosol)
   Genes: 882872.3.720.peg

4. Pantothenate Kinase (PNTK), EC 2.7.1.33
   ATP + (R)-Pantothenate -> D-4-Phosphopantothenate + ADP + H+  (cytosol)
   Genes: 882872.3.1773_7.peg

5. Phosphopantothenate-Cysteine Ligase (PPNCL3), EC 6.3.2.-, 6.3.2.5
   D-4-Phosphopantothenate + ATP + L-cysteine -> N-((R)-4-Phosphopantothenoyl)-L-cysteine + AMP + H+ + Diphosphate  (cytosol)
   Genes: SEEE1882_RS31905

6. Phosphopantothenoylcysteine Decarboxylase (PPCDC), EC 4.1.1.36
   N-((R)-4-Phosphopantothenoyl)-L-cysteine + H+ -> CO2 + Pantetheine 4-phosphate  (cytosol)
   Genes: 882872.3.1684.peg

7. Phosphopantetheine Adenylyltransferase (Ec 2.7.7.3) (PTPAT)
   ATP + H+ + Pantetheine 4-phosphate -> Dephospho-CoA + Diphosphate  (cytosol)
   Genes: 882872.3.1679_15.peg

8. Dephospho Coenzyme A Kinase (DPCOAK), EC 2.7.1.24
   ATP + Dephospho-CoA -> ADP + CoA + H+  (cytosol)
   Genes: 882872.3.673_12.peg

9. ATP:Pantothenate 4-Phosphotransferase (r0578), EC 2.7.1.33
   ATP + pantetheine <-> ADP + H+ + Pantetheine 4-phosphate  (cytosol)
   Genes: 882872.3.1773_7.peg

10. (R)-4-Phosphopantothenate:L-Cysteine Ligase Ec:6.3.2.5 (r0671)
   D-4-Phosphopantothenate + CTP + L-cysteine -> N-((R)-4-Phosphopantothenoyl)-L-cysteine + CMP + H+ + Diphosphate  (cytosol)
   Genes: 882872.3.1684.peg

11. acyl-carrier protein synthase (ACPS1), EC 2.7.8.7
   apoprotein + CoA -> acyl carrier protein + H+ + adenosine 3,5-bismonophosphate(4-)  (cytosol)
   Genes: SEEE1882_RS43440

12. [acyl-carrier-protein] phosphodiesterase (ACPpds), EC 3.1.4.14
   acyl carrier protein + H2O -> apoprotein + H+ + Pantetheine 4-phosphate  (cytosol)
   Genes: SEEE1882_RS40980

Genes: SEEE1882_RS43440, SEEE1882_RS40980, 882872.3.673_12.peg, 882872.3.3643.peg, 882872.3.4127.peg, 882872.3.721.peg, 882872.3.720.peg, 882872.3.1773_7.peg, 882872.3.1684.peg, SEEE1882_RS31905, 882872.3.1679_15.peg